guanine and guanosine salvage II in an organism or community that the file does not name
Subsystem of ecoli_k12_genome (kshitijtandon/fisabio-gapseq-workshop), a genome-scale metabolic model of an organism or community that the file does not name. It holds 19 reactions and 6 genes.

reaction | equation | compartment | EC | gene rule | PMID
rxn00927_c0: Adenosine ribohydrolase | H2O + Adenosine => Adenine + D-Ribose | cytosol | 3.2.2.7 | NP_414571.1 or NP_415184.1 or NP_416667.1 | -
rxn01545_c0: Xanthosine ribohydrolase | H2O + Xanthosine <=> D-Ribose + XAN | cytosol | 3.2.2.1 | NP_415184.1 or NP_416667.1 | -
rxn01683_c0: N-D-ribosylpurine ribohydrolase | H2O + Nebularine <=> D-Ribose + Purine | cytosol | 3.2.2.1 | NP_415184.1 or NP_416667.1 | -
rxn15319_c0: N-D-ribosylpurine ribohydrolase | H2O + Nebularine <=> Purine + beta-D-Ribofuranose | cytosol | 3.2.2.1 | NP_415184.1 or NP_416667.1 | -
rxn15162_c0: Adenosine ribohydrolase | H2O + Adenosine <=> Adenine + beta-D-Ribofuranose | cytosol | 3.2.2.7 | NP_414571.1 or NP_415184.1 or NP_416667.1 | -
rxn00139_c0: AMP:diphosphate phospho-D-ribosyltransferase | Adenine + PRPP => PPi + H+ + AMP | cytosol | 2.4.2.7 | NP_414667.4 or NP_415002.1 | -
rxn15229_c0: Guanosine ribohydrolase | H2O + Guanosine <=> Guanine + beta-D-Ribofuranose | cytosol | 3.2.2.1 | NP_415184.1 or NP_416667.1 | -
rxn00915_c0: GMP:diphosphate 5-phospho-alpha-D-ribosyltransferase | PRPP + Guanine => PPi + H+ + GMP | cytosol | 2.4.2.22 | NP_414667.4 or NP_414773.1 or NP_415002.1 | -
rxn15248_c0: Inosine ribohydrolase | H2O + Inosine <=> HYXN + beta-D-Ribofuranose | cytosol | 3.2.2.1 | NP_415184.1 or NP_416667.1 | -
rxn00836_c0: IMP:diphosphate phospho-D-ribosyltransferase | PRPP + HYXN => PPi + H+ + IMP | cytosol | 2.4.2.8 | NP_414667.4 | -
rxn15307_c0: Xanthosine ribohydrolase | H2O + Xanthosine <=> XAN + beta-D-Ribofuranose | cytosol | 3.2.2.1 | NP_415184.1 or NP_416667.1 | -
rxn01544_c0: XMP:pyrophosphate phosphoribosyltransferase | PRPP + XAN => PPi + H+ + XMP | cytosol | 2.4.2.22 | NP_414667.4 or NP_414773.1 | -
rxn00942_c0: N-Ribosylnicotinamide ribohydrolase | H2O + N-Ribosylnicotinamide => H+ + D-Ribose + Nicotinamide | cytosol | 3.2.2.1 | NP_415184.1 or NP_416667.1 | -
rxn01226_c0: Guanosine ribohydrolase | H2O + Guanosine => D-Ribose + Guanine | cytosol | 3.2.2.1 | NP_415184.1 or NP_416667.1 | -
rxn01299_c0: Inosine ribohydrolase | H2O + Inosine => D-Ribose + HYXN | cytosol | 3.2.2.1 | NP_415184.1 or NP_416667.1 | -
rxn11765_c0: 6-thioinosine 5'-monophosphate:diphosphate phospho-D-ribosyltransferase | PRPP + Mercaptopurine <=> PPi + 6-Thioinosine 5'-monophosphate | cytosol | 2.4.2.8 | NP_414667.4 | -
rxn11766_c0: 6-methylthiopurine 5'-monophosphate ribonucleotide:diphosphate phospho-D-ribosyltransferase | PRPP + 6-Methylmercaptopurine => PPi + 6-Methylthioinosine-5'-monophosphate | cytosol | 2.4.2.8 | NP_414667.4 | -
rxn11773_c0: 6-thioguanosine monophosphate:diphosphate phospho-D-ribosyltransferase | PRPP + Thioguanine <=> PPi + 6-Thioguanosine monophosphate | cytosol | 2.4.2.8 | NP_414667.4 | -
rxn15165_c0: N-ribosylnicotinamide ribohydrolase | H2O + N-Ribosylnicotinamide => H+ + Nicotinamide + beta-D-Ribofuranose | cytosol | 3.2.2.1 | NP_415184.1 or NP_416667.1 | -

Genes: NP_414667.4, NP_415002.1, NP_414773.1, NP_414571.1, NP_415184.1, NP_416667.1